# Glycine, serine and threonine metabolism - Streptococcus pneumoniae 670-6B (serotype 6B)
KEGG pathway snb00260
Organism: Streptococcus pneumoniae 670-6B (serotype 6B) (Prokaryotes > Bacteria > Bacilli > Streptococcus)
Projected from a reference pathway through KEGG orthologs, so not all of it need apply to this organism.
Class: Metabolism > Amino acid metabolism

Serine is derived from 3-phospho-D-glycerate, an intermediate of glycolysis, and glycine is derived from serine. Threonine is an essential amino acid, which animals cannot synthesize. In bacteria and plants, threonine is derived from aspartate.

[Threonine biosynthesis, aspartate => homoserine => threonine (module M00018, complete in this genome)]
1) L-Aspartate => 4-Phospho-L-aspartate. ATP + L-Aspartate <=> ADP + 4-Phospho-L-aspartate (R00480, EC 2.7.2.4). Catalysed by aspartate kinase: SP670_0487.
2) 4-Phospho-L-aspartate => L-Aspartate 4-semialdehyde. L-Aspartate 4-semialdehyde + Orthophosphate + NADP+ <=> 4-Phospho-L-aspartate + NADPH + H+ (R02291, EC 1.2.1.11). Catalysed by aspartate-semialdehyde dehydrogenase: asd (SP670_1306).
3) L-Aspartate 4-semialdehyde <=> L-Homoserine. L-Homoserine + NAD+ <=> L-Aspartate 4-semialdehyde + NADH + H+ (R01773, EC 1.1.1.3). Catalysed by homoserine dehydrogenase: SP670_0935. Alternatively: L-Homoserine + NADP+ <=> L-Aspartate 4-semialdehyde + NADPH + H+ (R01775, EC 1.1.1.3). Catalysed by homoserine dehydrogenase: SP670_0935.
4) L-Homoserine => O-Phospho-L-homoserine. ATP + L-Homoserine <=> ADP + O-Phospho-L-homoserine (R01771, EC 2.7.1.39). Catalysed by homoserine kinase: thrB (SP670_0936).
5) O-Phospho-L-homoserine => L-Threonine. O-Phospho-L-homoserine + H2O <=> L-Threonine + Orthophosphate (R01466, EC 4.2.3.1). Catalysed by threonine synthase: thrC (SP670_2206).

[Further reactions]
- Glycine <=> L-Serine. 5,10-Methylenetetrahydrofolate + Glycine + H2O <=> Tetrahydrofolate + L-Serine (R00945, EC 2.1.2.1). Catalysed by glycine hydroxymethyltransferase: glyA (SP670_1297).
- L-Serine => Pyruvate. L-Serine <=> Pyruvate + Ammonia (R00220, EC 4.3.1.17, 4.3.1.19). Catalysed by L-serine dehydratase: sdaAA (SP670_0176), sdaAB (SP670_0177); threonine dehydratase: ilvA (SP670_0524).
- O-Phospho-L-serine => L-Serine. O-Phospho-L-serine + H2O <=> L-Serine + Orthophosphate (R00582, EC 3.1.3.3). Catalysed by phosphoserine phosphatase: SP670_1214.
- Dihydrolipoylprotein => Lipoylprotein. Dihydrolipoylprotein + NAD+ <=> Lipoylprotein + NADH + H+ (R03815, EC 1.8.1.4). Catalysed by dihydrolipoyl dehydrogenase: lpdA (SP670_1111).
- L-Allothreonine => L-2-Amino-3-oxobutanoic acid. L-Allothreonine + NADP+ <=> L-2-Amino-3-oxobutanoic acid + NADPH + H+ (R10851, EC 1.1.1.381). Catalysed by 3-hydroxy acid dehydrogenase / malonic semialdehyde reductase: SP670_1989.
- L-Threonine => 2-Oxobutanoate. L-Threonine <=> 2-Oxobutanoate + Ammonia (R00996, EC 4.3.1.19). Catalysed by threonine dehydratase: ilvA.
- L-Serine => L-Tryptophan. L-Serine + Indoleglycerol phosphate <=> L-Tryptophan + D-Glyceraldehyde 3-phosphate + H2O (R02722, EC 4.2.1.20). Catalysed by tryptophan synthase alpha chain: trpA (SP670_1887); tryptophan synthase beta chain: trpB (SP670_1888).
- 2-Phospho-D-glycerate <=> 3-Phospho-D-glycerate (R01518, EC 5.4.2.11). Catalysed by 2,3-bisphosphoglycerate-dependent phosphoglycerate mutase: SP670_1743.

[Compounds on the reference map, across all species]
CO2; Ammonia; Pyruvate; Glycine; Glyoxylate; L-Aspartate; L-Serine; L-Tryptophan; L-Cysteine; Tetrahydrofolate; 2-Oxobutanoate; Choline; 5,10-Methylenetetrahydrofolate; Hydroxypyruvate; L-Threonine; 3-Phospho-D-glycerate; Sarcosine; D-Glycerate; L-Homoserine; Creatine; 5-Aminolevulinate; L-Aspartate 4-semialdehyde; Methylglyoxal; Betaine aldehyde; Guanidinoacetate; 2-Phospho-D-glycerate; Betaine; D-Serine; 1,3-Diaminopropane; O-Phospho-L-serine; N,N-Dimethylglycine; O-Phospho-L-homoserine; [Protein]-S8-aminomethyldihydrolipoyllysine; Aminoacetone; Lipoylprotein; L-Cystathionine; Phosphatidylserine; Dihydrolipoylprotein; 4-Phospho-L-aspartate; (R)-1-Aminopropan-2-ol; 3-Phosphonooxypyruvate; L-2,4-Diaminobutanoate; L-2-Amino-3-oxobutanoic acid; L-Allothreonine; Ectoine; N(gamma)-Acetyldiaminobutyrate; 5-Hydroxyectoine; N(alpha)-Acetyl-L-2,4-diaminobutyrate

[Modules complete in this genome]
- Threonine biosynthesis, aspartate => homoserine => threonine (M00018)

[Related pathways]
- Glycolysis / Gluconeogenesis; Citrate cycle (TCA cycle); Purine metabolism; Alanine, aspartate and glutamate metabolism; Cysteine and methionine metabolism; Valine, leucine and isoleucine biosynthesis; Lysine biosynthesis; Arginine and proline metabolism; Cyanoamino acid metabolism; D-Amino acid metabolism; Glycerophospholipid metabolism; Sphingolipid metabolism; Pyruvate metabolism; Glyoxylate and dicarboxylate metabolism; Propanoate metabolism; Methane metabolism; Porphyrin metabolism; Sulfur metabolism
